# Cardiolipin Biosynthesis CL(18:1(9Z)/20:5(5Z,8Z,11Z,14Z,17Z)/14:0/20:2(11Z,14Z)) (SMP0215722)

Organism: Homo sapiens
Category: Metabolite Pathway / Metabolic

## Summary
Cardiolipin (CL) is an important component of the inner mitochondrial membrane where it constitutes about 20% of the total lipid composition. It is essential for the optimal function of numerous enzymes that are involved in mitochondrial energy metabolism (Wikipedia). Cardiolipin biosynthesis occurs mainly in the mitochondria, but there also exists an alternative synthesis route for CDP-diacylglycerol that takes place in the endoplasmic reticulum. This second route may supplement this pathway. All membrane-localized enzymes are coloured dark green in the image. First, dihydroxyacetone phosphate (or glycerone phosphate) from glycolysis is used by the cytosolic enzyme glycerol-3-phosphate dehydrogenase [NAD(+)] to synthesize sn-glycerol 3-phosphate. Second, the mitochondrial outer membrane enzyme glycerol-3-phosphate acyltransferase esterifies an acyl-group to the sn-1 position of sn-glycerol 3-phosphate to form 1-acyl-sn-glycerol 3-phosphate (lysophosphatidic acid or LPA). Third, the enzyme 1-acyl-sn-glycerol-3-phosphate acyltransferase converts LPA into phosphatidic acid (PA or 1,2-diacyl-sn-glycerol 3-phosphate) by esterifying an acyl-group to the sn-2 position of the glycerol backbone. PA is then transferred to the inner mitochondrial membrane to continue cardiolipin synthesis. Fourth, magnesium-dependent phosphatidate cytidylyltransferase catalyzes the conversion of PA into CDP-diacylglycerol. Fifth, CDP-diacylglycerol--glycerol-3-phosphate 3-phosphatidyltransferase synthesizes phosphatidylglycerophosphate (PGP). Sixth, phosphatidylglycerophosphatase and protein-tyrosine phosphatase dephosphorylates PGP to form phosphatidylglycerol (PG). Last, cardiolipin synthase catalyzes the synthesis of cardiolipin by transferring a phosphatidyl group from a second CDP-diacylglycerol to PG. It requires a divalent metal cation cofactor.

## Reactions among these elements
1. Dihydroxyacetone phosphate + NADH => Glycerol 3-phosphate + NAD; catalysed by Glycerol-3-phosphate dehydrogenase [NAD(+)], cytoplasmic (GPD1)
2. CDP-DG(18:1(9Z)/20:5(5Z,8Z,11Z,14Z,17Z)) + Glycerol 3-phosphate => PGP(18:1(9Z)/20:5(5Z,8Z,11Z,14Z,17Z)) + Cytidine monophosphate; catalysed by CDP-diacylglycerol--glycerol-3-phosphate 3-phosphatidyltransferase, mitochondrial
3. Oleoyl-CoA + Glycerol 3-phosphate => Coenzyme A + LysoPA(18:1(9Z)/0:0); catalysed by Glycerol-3-phosphate acyltransferase (GPAM), glycerol-3-phosphate acyltransferase
4. LysoPA(18:1(9Z)/0:0) + Eicosapentaenoyl-CoA => Coenzyme A + PA(18:1(9Z)/20:5(5Z,8Z,11Z,14Z,17Z)); catalysed by 1-Acyl-sn-glycerol-3-phosphate acyltransferase epsilon

## Proteins
Glycerol-3-phosphate dehydrogenase [NAD(+)], cytoplasmic (GPD1, P21695); 1-Acyl-sn-glycerol-3-phosphate acyltransferase epsilon (AGPAT5, Q9NUQ2); Phosphatidate cytidylyltransferase 2 (CDS2, O95674); CDP-diacylglycerol--glycerol-3-phosphate 3-phosphatidyltransferase, mitochondrial (PGS1, Q32NB8); Phosphatidylglycerophosphatase and protein-tyrosine phosphatase 1 (PTPMT1, Q8WUK0); Cardiolipin synthase (CRLS1, Q9UJA2); Glycerol-3-phosphate acyltransferase

## Genes in the diagram
GPAM

## Metabolites
CDP-DG(18:1(9Z)/20:5(5Z,8Z,11Z,14Z,17Z)); Coenzyme A; Cytidine monophosphate; Cytidine triphosphate; Dihydroxyacetone phosphate; Eicosapentaenoyl-CoA; Glycerol 3-phosphate; Hydrogen Ion; LysoPA(18:1(9Z)/0:0); NAD; NADH; Oleoyl-CoA; PA(18:1(9Z)/20:5(5Z,8Z,11Z,14Z,17Z)); PG(16:0/16:0); PGP(18:1(9Z)/20:5(5Z,8Z,11Z,14Z,17Z)); Phosphate; Pyrophosphate; Water

## References
PMID 16678169, PMID 21173190, PMID 22409430, PMID 18238778, PMID 24549054, PMID 7772607, PMID 14702039, PMID 17974005